# Cardiolipin Biosynthesis CL(14:1(9Z)/15:1(11Z)/16:1(11Z)/23:1(9Z)) (SMP0010006, PW010864)

Organism: Saccharomyces cerevisiae
Category: Metabolite Pathway / Metabolic

## Reactions and transport
1. Hydrogen Ion + Glycerone phosphate + NADPH => NADP + Glycerol 3-phosphate
2. (2E)-Hexadecenoyl-CoA + Glycerol 3-phosphate => Coenzyme A + 1-palmitoylglycerol 3-phosphate; catalysed by Glycerol-3-phosphate O-acyltransferase (GPT2, SCT1)
3. Palmityl-CoA + 1-palmitoylglycerol 3-phosphate => Coenzyme A + PA(14:1(9Z)/15:1(11Z)); catalysed by oleoyl-CoA: lysophosphatidate acyltransferase (LOA1, ALE1, TGL4, SLC1, TGL5)
4. Transport: PA(14:1(9Z)/15:1(11Z)) [Mitochondrial Outer Membrane] => PA(14:1(9Z)/15:1(11Z)) [Inner Membrane]; transporter: Ups1/Mdm35p heterodimer (UPS1, MDM35)
5. Transport: PA(14:1(9Z)/15:1(11Z)) [Endoplasmic Reticulum] => PA(14:1(9Z)/15:1(11Z)) [Mitochondrial Outer Membrane]; transporter: ERMES COMPLEX (MMM1, MDM12, MDM10, MDM34)
6. Cytidine triphosphate + Hydrogen Ion + PA(14:1(9Z)/15:1(11Z)) => Pyrophosphate + CDP-DG(14:1(9Z)/15:1(11Z)); catalysed by Phosphatidate cytidylyltransferase (CDS1, TAM41); EC 2.7.7.41
7. Glycerol 3-phosphate + CDP-DG(14:1(9Z)/15:1(11Z)) => Cytidine monophosphate + PGP(16:0/16:0) + Hydrogen Ion; catalysed by CDP-diacylglycerol--glycerol-3-phosphate 3-phosphatidyltransferase (PGS1); EC 2.7.8.5
8. Water + PGP(16:0/16:0) => PG(16:0/16:0) + Phosphate; catalysed by Phosphatidylglycerophosphatase GEP4, mitochondrial (GEP4); EC 3.1.3.27
9. CDP-DG(16:1(11Z)/23:1(9Z)) + PG(16:0/16:0) => Cytidine monophosphate + CL(14:1(9Z)/15:1(11Z)/16:1(11Z)/23:1(9Z)) + Hydrogen Ion; catalysed by Cardiolipin synthase (CMP-forming) (CRD1); EC 2.7.8.41
10. CL(14:1(9Z)/15:1(11Z)/16:1(11Z)/23:1(9Z)) => CL(14:1(9Z)/15:1(11Z)/16:1(11Z)/23:1(9Z)) (the change is not specified)
11. CL(14:1(9Z)/15:1(11Z)/16:1(11Z)/23:1(9Z)) => 1-MLCL(0:0/16:0/16:0/16:0); catalysed by lipase Cldp1 (CENPK1137D_3078)
12. 1-MLCL(0:0/16:0/16:0/16:0) => 2-MLCL(16:0/16:0/16:0/0:0)
13. 2-MLCL(16:0/16:0/16:0/0:0) => 2-MLCL(16:0/16:0/16:0/0:0) (the change is not specified)
14. 2-MLCL(16:0/16:0/16:0/0:0) => CL(14:1(9Z)/15:1(11Z)/16:1(11Z)/23:1(9Z)); catalysed by transacylase Taz1p (CENPK1137D_1833)

## Proteins
Glycerol-3-phosphate O-acyltransferase 2 (GPT2, P36148); Glycerol-3-phosphate O-acyltransferase 1 (SCT1, P32784); acyl-CoA:lyso-phospholipid acyltransferase (ALE1, Q08548); Probable 1-acyl-sn-glycerol-3-phosphate acyltransferase (SLC1, P33333); Lipase 4 (TGL4, P36165); Lysophosphatidic acid:oleoyl-CoA acyltransferase 1 (LOA1, Q06508); Lipase 5 (TGL5, Q12043); CDP-diacylglycerol--glycerol-3-phosphate 3-phosphatidyltransferase (PGS1, P25578); Phosphatidate cytidylyltransferase, mitochondrial (TAM41, P53230); Phosphatidylglycerophosphatase GEP4, mitochondrial (GEP4, P38812); Protein UPS1, mitochondrial (UPS1, Q05776); Mitochondrial distribution and morphology protein 34 (MDM34, P53083); Phosphatidate cytidylyltransferase (CDS1, P38221); Mitochondrial distribution and morphology protein 35 (MDM35, O60200); Maintenance of mitochondrial morphology protein 1 (MMM1, P41800); Mitochondrial distribution and morphology protein 10 (MDM10, P18409); Mitochondrial distribution and morphology protein 12 (MDM12, Q92328); Cardiolipin synthase (CMP-forming) (CRD1, Q07560); lipase Cldp1 (CENPK1137D_3078, N1P9W4); transacylase Taz1p (CENPK1137D_1833, N1NWI7)

## Metabolites
(2E)-Hexadecenoyl-CoA; 1-MLCL(0:0/16:0/16:0/16:0); 1-palmitoylglycerol 3-phosphate; 2-MLCL(16:0/16:0/16:0/0:0); CDP-DG(14:1(9Z)/15:1(11Z)); CDP-DG(16:1(11Z)/23:1(9Z)); CL(14:1(9Z)/15:1(11Z)/16:1(11Z)/23:1(9Z)); Coenzyme A; Cytidine monophosphate; Cytidine triphosphate; Glycerol 3-phosphate; Glycerone phosphate; Hydrogen Ion; NADP; NADPH; PA(14:1(9Z)/15:1(11Z)); PG(16:0/16:0); PGP(16:0/16:0); Palmityl-CoA; Phosphate; Pyrophosphate; Water

## Summary
The biosynthesis of cardiolipin (CL) begins in the endoplasmic reticulum. Glycerone phosphate interacts with an NADPH resulting in the release of NADP and glycerol 3-phosphate. Glycerol 3-phosphate reacts with glycerol-3-phosphate O-acyltransferase resulting in the release of 1-acyl-sn-glycerol 3-phosphate (lysophosphatidic acid or LysoPA). The resulting compound reacts with an acyl-CoA via lysophosphatidate acyltransferase, resulting in the release of a phosphatidic acid (PA or 1,2-diacyl-sn-glycerol 3-phosphate). Phosphatidic acid is transported to the mitochondrial outer membrane. Once in, it gets transported into the mitochondrial inner membrane. The phosphatidic acid reacts with cytidine triphosphate through a phosphatidate cytidyltransferase resulting in the release of a CDP-diacylglycerol (CDP-DG). The resulting compound reacts with a glycerol 3-phosphate through a CDP-diacylglycerol-glycerol-3-phosphate 3-phosphatidyltransferase resulting in the release of cytidine monophosphate and phosphatidylglycerophosphate (PGP). PGP reacts with phosphatidylglycerophosphatase GEP4 resulting in the release of phosphatidylglycerol (PG). PG reacts with a CDP-DG through a cardiolipin synthase resulting in the release of CL and cytidine monophosphate. Cardiolipin remodelling begins with the removal of an acyl chain to form 1-monolysocardiolipin (1-MLCL) via the lipase Cld1p. This is followed by the enzyme Taz1p transferring an acyl chain from a phospholipid (e.g. phosphatidylcholine) to reform cardiolipin.

## References
PMID 8196651, PMID 7961476, PMID 15210723, PMID 7476212, PMID 8789261, PMID 9169874, PMID 11544256, PMID 8196765, PMID 24374639, PMID 7608137, PMID 1332308, PMID 8972579, PMID 8203164